Transport, Extracellular in Escherichia coli str. K-12 substr. MG1655
Subsystem of ecoli (TOP)_flat (matthiaskoenig/sbmlutils), a genome-scale metabolic model of Escherichia coli str. K-12 substr. MG1655. It holds 19 reactions and 19 genes.

reaction | equation | compartment | EC | gene rule | PMID
fba__ACALDt: Acetaldehyde reversible transport | Acetaldehyde [extracellular space] <=> Acetaldehyde [cytosol] | several | - | none (spontaneous) | -
fba__ACt2r: Acetate reversible transport via proton symport | Acetate [extracellular space] + H+ [extracellular space] <=> Acetate [cytosol] + H+ [cytosol] | several | - | - | -
fba__AKGt2r: 2 oxoglutarate reversible transport via symport | 2-Oxoglutarate [extracellular space] + H+ [extracellular space] <=> 2-Oxoglutarate [cytosol] + H+ [cytosol] | several | - | kgtP [b2587] | -
fba__CO2t: CO2 transporter via diffusion | CO2 [extracellular space] <=> CO2 [cytosol] | several | - | none (spontaneous) | -
fba__D_LACt2: D lactate transport via proton symport | H+ [extracellular space] + D-Lactate [extracellular space] <=> H+ [cytosol] + D-Lactate [cytosol] | several | - | glcA [b2975] or lldP [b3603] | -
fba__ETOHt2r: ETOHt2r | Ethanol [extracellular space] + H+ [extracellular space] <=> Ethanol [cytosol] + H+ [cytosol] | several | - | - | -
fba__FRUpts2: Fructose transport via PEP:Pyr PTS (f6p generating) | D-Fructose [extracellular space] + Phosphoenolpyruvate [cytosol] => D-Fructose 6-phosphate [cytosol] + Pyruvate [cytosol] | several | - | ptsH [b2415] and manY [b1818] and manX [b1817] and manZ [b1819] and ptsI [b2416] | -
fba__PYRt2: Pyruvate transport in via proton symport | H+ [extracellular space] + Pyruvate [extracellular space] <=> H+ [cytosol] + Pyruvate [cytosol] | several | - | - | -
fba__FUMt2_2: Fumarate transport via proton symport (2 H) | Fumarate [extracellular space] + 2 H+ [extracellular space] => Fumarate [cytosol] + 2 H+ [cytosol] | several | - | dctA [b3528] | -
fba__GLCpts: D-glucose transport via PEP:Pyr PTS | D-Glucose [extracellular space] + Phosphoenolpyruvate [cytosol] => D-Glucose 6-phosphate [cytosol] + Pyruvate [cytosol] | several | - | (ptsH [b2415] and manY [b1818] and manX [b1817] and manZ [b1819] and ptsI [b2416]) or (ptsH [b2415] and crr [b2417] and ptsG [b1101] and ptsI [b2416]) or (ptsH [b2415] and crr [b2417] and malX [b1621] and ptsI [b2416]) | -
fba__GLNabc: GLNabc | ATP [cytosol] + L-Glutamine [extracellular space] + H2O [cytosol] => ADP [cytosol] + L-Glutamine [cytosol] + H+ [cytosol] + Phosphate [cytosol] | several | - | glnP [b0810] and glnH [b0811] and glnQ [b0809] | -
fba__GLUt2r: L glutamate transport via proton symport  reversible | L-Glutamate [extracellular space] + H+ [extracellular space] <=> L-Glutamate [cytosol] + H+ [cytosol] | several | - | gltP [b4077] | -
fba__H2Ot: H2O transport via diffusion | H2O [extracellular space] <=> H2O [cytosol] | several | - | aqpZ [b0875] (can also be spontaneous) | -
fba__MALt2_2: Malate transport via proton symport (2 H) | 2 H+ [extracellular space] + L-Malate [extracellular space] => 2 H+ [cytosol] + L-Malate [cytosol] | several | - | dctA [b3528] | -
fba__O2t: O2 transport  diffusion | O2 [extracellular space] <=> O2 [cytosol] | several | - | none (spontaneous) | -
fba__FORt2: Formate transport in via proton symport | Formate [extracellular space] + H+ [extracellular space] => Formate [cytosol] + H+ [cytosol] | several | - | focA [b0904] or focB [b2492] | -
fba__FORti: Formate transport via diffusion | Formate [cytosol] => Formate [extracellular space] | several | - | focA [b0904] or focB [b2492] | -
fba__SUCCt2_2: Succinate transport via proton symport (2 H) | 2 H+ [extracellular space] + Succinate [extracellular space] => 2 H+ [cytosol] + Succinate [cytosol] | several | - | dctA [b3528] | -
fba__SUCCt3: Succinate transport out via proton antiport | H+ [extracellular space] + Succinate [cytosol] => H+ [cytosol] + Succinate [extracellular space] | several | - | - | -